Arginine and proline metabolism in Bacteroides thetaiotaomicron dnLKV9
Subsystem of AGORA2 Bacteroides thetaiotaomicron dnLKV9, a genome-scale metabolic model of Bacteroides thetaiotaomicron dnLKV9, version 2.01. It holds 28 reactions and 35 genes.

- 1-Pyrroline-4-hydroxy-2-carboxylate + H2O + H+ <=> 2,5-Dioxopentanoate + Ammonium in the cytosol. 1-Pyrroline-4-hydroxy-2-carboxylate aminohydrolase (decyclizing) (EC 3.5.4.22), encoded by C799_RS01035.
- 5-Aminopentanoate + Lipoate <=> dihydrolipoate + H+ + D-proline in the cytosol. 5-Aminopentanoate:lipoate oxidoreductase (cyclizing) (EC 1.4.1.12, 1.21.4.1), encoded by FE838_RS23450.
- 5-Deoxyadenosine + H2O => 5-deoxyribose + Adenine in the cytosol. 5-deoxyadenosine nuclosidase, no gene assigned.
- N(2)-acetyl-L-ornithine + Carbamoyl phosphate => N-Acetyl-L-citrulline + phosphate in the cytosol. N-acetylornithine carbamoyltransferase (EC 2.1.3.9), encoded by C799_RS01090 or (WP_016267887.1 or C799_RS15205).
- N(2)-acetyl-L-ornithine + 2-Oxoglutarate <=> 2-acetamido-5-oxopentanoate + L-glutamate in the cytosol. acetylornithine transaminase (EC 2.6.1.11), encoded by 1235785.3.4721.peg.
- 2-Oxoglutarate + Ornithine <=> 5-amino-2-oxopentanoic acid + L-glutamate in the cytosol. 2,5-Diaminopentanoate:2-oxoglutarate aminotransferase, encoded by WP_008763128.1.
- ATP + L-glutamate => ADP + L-Glutamate 5-phosphate in the cytosol. glutamate 5-kinase (EC 2.7.2.11), encoded by 1235785.3.4683.peg.
- L-Glutamate 5-phosphate + H+ + NADPH <=> L-Glutamate 5-semialdehyde + NADP+ + phosphate in the cytosol. Glutamate-5-semialdehyde dehydrogenase, reversible (EC 1.2.1.41), encoded by 1235785.3.4682.peg.
- N(2)-acetyl-L-ornithine + L-glutamate <=> N-acetyl-L-glutamate(2-) + Ornithine in the cytosol. ornithine transacetylase (EC 2.3.1.35), encoded by 1235785.3.4505_17.peg.
- N-acetyl-L-glutamate(2-) + ATP => N-acetyl-L-gamma-glutamyl phosphate(3-) + ADP in the cytosol. acetylglutamate kinase (EC 2.7.2.8), encoded by (argB or C799_RS05220) or (argB or C799_RS05220).
- 4-Aminobutanoate + L-arginine <=> 4-Guanidinobutanoate + Ornithine in the cytosol. L-Arginine:glycine amidinotransferase, encoded by C799_RS21925.
- S-Adenosyl-L-methionine + H+ => S-Adenosylmethioninamine + CO2 in the cytosol. Adenosylmethionine Decarboxylase (EC 4.1.1.50), no gene assigned.
- 4-Guanidinobutanamide + H2O => 4-Guanidinobutanoate + Ammonium in the cytosol. amidase (EC 3.5.1.4), encoded by C799_RS17615.
- H2O + 2-Phenylacetamide => Ammonium + phenylacetate in the cytosol. amidase (EC 3.5.1.4), encoded by C799_RS17615.
- Acetamide + H2O => Acetate + Ammonium in the cytosol. amidase (EC 3.5.1.4), encoded by C799_RS17615.
- Acrylamide + H2O => acrylate + Ammonium in the cytosol. amidase (EC 3.5.1.4), encoded by C799_RS17615.
- L-arginine + H+ => agmatinium(2+) + CO2 in the cytosol. arginine decarboxylase (EC 4.1.1.19), encoded by C799_RS05225 or speA.
- agmatinium(2+) + H2O => N-Carbamoylputrescine + Ammonium in the cytosol. Agmantine deiminase (EC 3.5.3.12), encoded by C799_RS17610.
- creatinine + H2O + H+ <=> N-Methylhydantoin + Ammonium in the cytosol. Creatinine iminohydrolase, encoded by C799_RS08950.
- 2-Oxoglutarate + erythro-4-hydroxy-L-glutamate(1-) => 4-hydroxy-2-oxoglutarate(2-) + L-glutamate in the cytosol. L-Erythro-4-Hydroxyglutamate:2-Oxoglutarate Aminotransferase (EC 2.6.1.1), encoded by WP_008762300.1 or C799_RS20935 or WP_008763747.1 or C799_RS17170 or FE838_RS18895 or C799_RS08955 or C799_RS04165 or C799_RS16585.
- 4-hydroxy-2-oxoglutarate(2-) <=> glyoxylate + Pyruvate in the cytosol. 2-dehydro-3-deoxy-phosphogluconate aldolase (EC 4.1.2.14), encoded by (C799_RS19770 and C799_RS19770) or C799_RS19770.
- gamma-glutamyl-gamma-butyraldehyde + H2O + NADP+ <=> gamma-glutamyl-gamma aminobutyric acid + 2 H+ + NADPH in the cytosol. gamma-glutamyl-gamma aminobutyric acid dehydrogenase (EC 1.2.1.-), encoded by FE838_RS07665 or C799_RS01485.
- gamma-glutamyl-gamma-butyraldehyde + H2O + NAD+ <=> gamma-glutamyl-gamma aminobutyric acid + 2 H+ + NADH in the cytosol. Gamma-glutamyl-gamma aminobutyric acid dehydrogenase, NAD (EC 1.2.1.-), encoded by FE838_RS07665 or C799_RS01485.
- S-Adenosyl-L-methionine + [Myeline basic protein] L-arginine <=> S-Adenosyl-L-homocysteine + H+ + [Myeline basic protein] N(omega)-methyl-L-arginine in the cytosol. S-Adenosyl-L-methionine:[myelin-basic-protein]-arginine N-omega methyltransferase, encoded by WP_016267983.1.
- 5-Methylthioadenosine + H2O => 5-Methylthio-D-ribose + Adenine in the cytosol. methylthioadenosine nucleosidase (EC 3.2.2.16), encoded by C799_RS12505 and C799_RS12505.
- NADP+ + L-proline <=> 1-Pyrroline-5-carboxylate + 2 H+ + NADPH in the cytosol. L-ProlineNADP+ 5-oxidoreductase (EC 1.5.1.2), encoded by C799_RS02335 or C799_RS00910 or WP_016269833.1 or WP_008761169.1.
- NAD+ + L-proline => 1-Pyrroline-5-carboxylate + 2 H+ + NADH in the cytosol. L-ProlineNAD+ 5-Oxidoreductase (EC 1.5.1.2, 1.5.99.8), encoded by WP_008761169.1 or WP_016269833.1 or C799_RS00910 or C799_RS02335.
- H2O + 2 H+ + Urea => CO2 + 2 Ammonium in the cytosol. urease (EC 3.5.1.5), encoded by C799_RS17615.

Genes: C799_RS01035, FE838_RS23450, argB, C799_RS05220, C799_RS01090, WP_016267887.1, C799_RS15205, 1235785.3.4721.peg, C799_RS17610, C799_RS17615, C799_RS21925, C799_RS05225, speA, C799_RS08950, WP_008763128.1, C799_RS19770, WP_008762300.1, C799_RS20935, WP_008763747.1, C799_RS17170, FE838_RS18895, C799_RS08955, C799_RS04165, C799_RS16585, 1235785.3.4682.peg, FE838_RS07665, C799_RS01485, 1235785.3.4683.peg, WP_016267983.1, C799_RS12505, 1235785.3.4505_17.peg, C799_RS02335, C799_RS00910, WP_016269833.1, WP_008761169.1